UWOPS05-227.2 (cdanielmachado/yeast_36_strains): Glycine, serine and threonine metabolism
Organism: Saccharomyces cerevisiae S288C
7 reactions and 6 genes.
The model file names no subsystems; reactions are grouped by the subsystem or pathway that their identifiers have in BiGG, VMH, KEGG or MetaCyc, so a group may be only a fragment of its pathway.

- L-Serine + 5,6,7,8-Tetrahydrofolate ⇌ Glycine + H2O + 5,10-Methylenetetrahydrofolate in the mitochondria. Glycine hydroxymethyltransferase  reversible  mitochondrial (EC 2.1.2.1), encoded by SHM1.
- Glycine + H+ + Succinyl-CoA → 5-Amino-4-oxopentanoate + CO2 + CoA in the mitochondria. 5 aminolevulinate synthase (EC 2.3.1.37), encoded by HEM1.
- Glycine + H+ + Lipoamide ⇌ S aminomethyldihydrolipoamide + CO2 in the mitochondria. Glycine cleavage complex  lipoamide   mitochondrial (EC 1.4.4.2), encoded by GCV3 and GCV1 and GCV2 and LPD1.
- S aminomethyldihydrolipoamide + 5,6,7,8-Tetrahydrofolate → Dihydrolipoamide + 5,10-Methylenetetrahydrofolate + Ammonium in the mitochondria. Glycine cleavage system  lipoamide  irreversible  mitochondrial (EC 2.1.2.10), encoded by GCV3 and GCV1 and GCV2 and LPD1.
- Glycine + H+ + Lipoylprotein ⇌ S Aminomethyldihydrolipoylprotein + CO2 in the mitochondria. Glycine cleavage complex  lipoylprotein   mitochondrial (EC 1.4.4.2), encoded by GCV3 and GCV1 and GCV2 and LPD1.
- S Aminomethyldihydrolipoylprotein + 5,6,7,8-Tetrahydrofolate → Dihydrolipolprotein + 5,10-Methylenetetrahydrofolate + Ammonium in the mitochondria. Glycine cleavage complex  lipoylprotein  irreversible  mitochondrial (EC 2.1.2.10), encoded by GCV3 and GCV1 and GCV2 and LPD1.
- Dihydrolipolprotein + NAD+ ⇌ H+ + Lipoylprotein + NADH in the mitochondria. Glycine cleavage complex  lipoylprotein   mitochondrial (EC 1.8.1.4), encoded by GCV3 and GCV1 and GCV2 and LPD1.